# Cardiolipin Biosynthesis CL(15:0/20:0/24:0/i-24:0) (SMP0300191, PW305834)

Organism: Mus musculus
Category: Metabolite Pathway / Metabolic
Propagated by homology from PW223861

## Reactions among these elements
1. Dihydroxyacetone phosphate + NADH => Glycerol 3-phosphate + NAD; catalysed by Glycerol-3-phosphate dehydrogenase [NAD(+)], cytoplasmic (Gpd1)
2. CDP-DG(15:0/15:0) + Glycerol 3-phosphate => PGP(15:0/15:0) + Cytidine monophosphate; catalysed by CDP-diacylglycerol--glycerol-3-phosphate 3-phosphatidyltransferase, mitochondrial

## Proteins
Glycerol-3-phosphate dehydrogenase [NAD(+)], cytoplasmic (Gpd1, P13707); Glycerol-3-phosphate dehydrogenase [NAD(+)], cytoplasmic (Gpd1, Q5DTS5); 1-Acyl-sn-glycerol-3-phosphate acyltransferase epsilon (Agpat5, Q9D1E8); 1-acyl-sn-glycerol-3-phosphate acyltransferase epsilon (Agpat5, Q8CGN6); Phosphatidate cytidylyltransferase 2 (Cds2, Q99L43); Phosphatidate cytidylyltransferase 2 (Cds2, Q6NSU1); CDP-diacylglycerol--glycerol-3-phosphate 3-phosphatidyltransferase, mitochondrial (Pgs1, Q8BHF7); CDP-diacylglycerol--glycerol-3-phosphate 3-phosphatidyltransferase, mitochondrial (Pgs1, Q8R4R7); Phosphatidylglycerophosphatase and protein-tyrosine phosphatase 1 (Ptpmt1, Q66GT5); Phosphatidylglycerophosphatase and protein-tyrosine phosphatase 1 (Ptpmt1, Q9D622); Glycerol-3-phosphate acyltransferase; Cardiolipin synthase

## Genes in the diagram
Gpam, Crls1

## Metabolites
CDP-DG(15:0/15:0); Coenzyme A; Cytidine monophosphate; Cytidine triphosphate; Dihydroxyacetone phosphate; Glycerol 3-phosphate; Hydrogen Ion; LysoPA(15:0/0:0); NAD; NADH; Oleoyl-CoA; PA(15:0/15:0); PG(16:0/16:0); PGP(15:0/15:0); Phosphate; Pyrophosphate; Tetradecanoyl-CoA ; Water

## Summary
Cardiolipin (CL) is an important component of the inner mitochondrial membrane where it constitutes about 20% of the total lipid composition. It is essential for the optimal function of numerous enzymes that are involved in mitochondrial energy metabolism (Wikipedia). Cardiolipin biosynthesis occurs mainly in the mitochondria, but there also exists an alternative synthesis route for CDP-diacylglycerol that takes place in the endoplasmic reticulum. This second route may supplement this pathway. All membrane-localized enzymes are coloured dark green in the image. First, dihydroxyacetone phosphate (or glycerone phosphate) from glycolysis is used by the cytosolic enzyme glycerol-3-phosphate dehydrogenase [NAD(+)] to synthesize sn-glycerol 3-phosphate. Second, the mitochondrial outer membrane enzyme glycerol-3-phosphate acyltransferase esterifies an acyl-group to the sn-1 position of sn-glycerol 3-phosphate to form 1-acyl-sn-glycerol 3-phosphate (lysophosphatidic acid or LPA). Third, the enzyme 1-acyl-sn-glycerol-3-phosphate acyltransferase converts LPA into phosphatidic acid (PA or 1,2-diacyl-sn-glycerol 3-phosphate) by esterifying an acyl-group to the sn-2 position of the glycerol backbone. PA is then transferred to the inner mitochondrial membrane to continue cardiolipin synthesis. Fourth, magnesium-dependent phosphatidate cytidylyltransferase catalyzes the conversion of PA into CDP-diacylglycerol. Fifth, CDP-diacylglycerol--glycerol-3-phosphate 3-phosphatidyltransferase synthesizes phosphatidylglycerophosphate (PGP). Sixth, phosphatidylglycerophosphatase and protein-tyrosine phosphatase dephosphorylates PGP to form phosphatidylglycerol (PG). Last, cardiolipin synthase catalyzes the synthesis of cardiolipin by transferring a phosphatidyl group from a second CDP-diacylglycerol to PG. It requires a divalent metal cation cofactor.

## References
PMID 3027100, PMID 3755721, PMID 3015943, PMID 1721057, PMID 16682971, PMID 16141072